NAD metabolism in Streptococcus mutans G123
Subsystem of AGORA2 Streptococcus mutans G123, a genome-scale metabolic model of Streptococcus mutans G123, version 2.01. It holds 14 reactions and 16 genes.

1. NAD Kinase, EC 2.7.1.23
   ATP + Nicotinamide adenine dinucleotide -> ADP + proton + Nicotinamide adenine dinucleotide phosphate  (cytosol)
   Genes: SMU61_RS08120

2. NAD kinase (dTTP), EC 2.7.1.23
   dTTP + Nicotinamide adenine dinucleotide -> dTDP + proton + Nicotinamide adenine dinucleotide phosphate  (cytosol)
   Genes: SMU61_RS08120

3. nicotinamide-nucleotide adenylyltransferase, EC 2.7.7.1, 2.7.7.18
   ATP + proton + NMN -> Nicotinamide adenine dinucleotide + Diphosphate  (cytosol)
   Genes: SMU61_RS05160

4. NMN phosphatase, EC 3.1.3.2
   ADP + proton + NMN -> ATP + N-Ribosylnicotinamide  (cytosol)
   Genes: SMU61_RS08570

5. Purine-Nucleoside Phosphorylase, EC 2.4.2.-, 2.4.2.1
   hydrogenphosphate + N-Ribosylnicotinamide <-> proton + Nicotinamide + alpha-D-Ribose 1-phosphate  (cytosol)
   Genes: (SMU61_RS06600 or SMU61_RS06590) or SMU61_RS06590 or (WP_002264102.1 or WP_002268687.1 or WP_002265569.1)

6. nicotinamidase, EC 3.5.1.19
   Water + Nicotinamide -> Nicotinate + Ammonium  (cytosol)
   Genes: SMU61_RS05575

7. NAPRTase, EC 2.4.2.11
   proton + Nicotinate + 5-Phospho-alpha-D-ribose 1-diphosphate -> Nicotinate D-ribonucleotide + Diphosphate  (cytosol)
   Genes: WP_002271803.1 or SMU61_RS05780

8. Nicotinate-Nucleotide Adenylyltransferase, EC 2.7.7.1, 2.7.7.18
   ATP + proton + Nicotinate D-ribonucleotide -> Deamino-NAD+ + Diphosphate  (cytosol)
   Genes: 857134.3.880_4.peg

9. NAD synthase (nh3), EC 6.3.1.5, 6.3.5.1
   ATP + Deamino-NAD+ + Ammonium -> AMP + proton + Nicotinamide adenine dinucleotide + Diphosphate  (cytosol)
   Genes: 857134.3.754.peg

10. NAD Synthase (Glutamine-Hydrolysing), EC 6.3.5.1
   ATP + Deamino-NAD+ + L-glutamine + Water -> AMP + L-glutamate + proton + Nicotinamide adenine dinucleotide + Diphosphate  (cytosol)
   Genes: WP_002283241.1

11. Nicotinate-nucleotide dimethylbenzimidazole phosphoribosyltransferase, EC 2.4.2.21
   5,6-Dimethylbenzimidazole + Nicotinate D-ribonucleotide -> N1-(5-Phospho-alpha-D-ribosyl)-5,6-dimethylbenzimidazole + proton + Nicotinate  (cytosol)

12. nucleotide phosphatase, EC 2.4.2.1
   proton + Nicotinate + alpha-D-Ribose 1-phosphate <-> Nicotinate D-ribonucleoside + hydrogenphosphate  (cytosol)
   Genes: (SMU61_RS06600 or SMU61_RS06590) or (WP_002264102.1 or WP_002265569.1 or WP_002268687.1)

13. Nicotinate D-Ribonucleotide Phosphohydrolase, EC 3.1.3.-, 3.1.3.5
   Water + Nicotinate D-ribonucleotide -> Nicotinate D-ribonucleoside + hydrogenphosphate  (cytosol)
   Genes: SMU61_RS03990

14. NADH peroxidase
   Hydrogen peroxide + proton + Nicotinamide adenine dinucleotide - reduced -> 2 Water + Nicotinamide adenine dinucleotide  (cytosol)
   Genes: SMU61_RS08445 or SMU61_RS08445